# Biosynthesis of cofactors - Geobacillus sp. JS12 (part 1 of 2)
KEGG pathway gej01240
Organism: Geobacillus sp. JS12 (Prokaryotes > Bacteria > Bacilli > Geobacillus)
Projected from a reference pathway through KEGG orthologs, so not all of it need apply to this organism.
Class: Pathway map

Riboflavin biosynthesis, plants and bacteria, GTP => riboflavin/FMN/FAD (module M00125, complete in this genome):
Step 1: GTP => 2,5-Diamino-6-(5-phospho-D-ribosylamino)pyrimidin-4(3H)-one. GTP + 4 H2O <=> Formate + 2,5-Diamino-6-(5-phospho-D-ribosylamino)pyrimidin-4(3H)-one + 2 Orthophosphate (R00425, EC 3.5.4.25). Catalysed by 3,4-dihydroxy 2-butanone 4-phosphate synthase / GTP cyclohydrolase II: A0V43_09415.
Step 2: 2,5-Diamino-6-(5-phospho-D-ribosylamino)pyrimidin-4(3H)-one => 5-Amino-6-(5'-phosphoribosylamino)uracil. 2,5-Diamino-6-(5-phospho-D-ribosylamino)pyrimidin-4(3H)-one + H2O <=> 5-Amino-6-(5'-phosphoribosylamino)uracil + Ammonia (R03459, EC 3.5.4.26). Catalysed by diaminohydroxyphosphoribosylaminopyrimidine deaminase / 5-amino-6-(5-phosphoribosylamino)uracil reductase: A0V43_09425.
Step 3: 5-Amino-6-(5'-phosphoribosylamino)uracil => 5-Amino-6-(5'-phospho-D-ribitylamino)uracil. 5-Amino-6-(5'-phospho-D-ribitylamino)uracil + NADP+ <=> 5-Amino-6-(5'-phosphoribosylamino)uracil + NADPH + H+ (R03458, EC 1.1.1.193). Catalysed by diaminohydroxyphosphoribosylaminopyrimidine deaminase / 5-amino-6-(5-phosphoribosylamino)uracil reductase: A0V43_09425.
Step 4: 5-Amino-6-(5'-phospho-D-ribitylamino)uracil => 5-Amino-6-(1-D-ribitylamino)uracil. 5-Amino-6-(5'-phospho-D-ribitylamino)uracil + H2O <=> 5-Amino-6-(1-D-ribitylamino)uracil + Orthophosphate (R07280, EC 3.1.3.104). Catalysed by 5-amino-6-(5-phospho-D-ribitylamino)uracil phosphatase: A0V43_01130, A0V43_07995.
Step 5: New starting compound: D-Ribulose 5-phosphate => L-3,4-Dihydroxybutan-2-one 4-phosphate. D-Ribulose 5-phosphate <=> L-3,4-Dihydroxybutan-2-one 4-phosphate + Formate (R07281, EC 4.1.99.12). Catalysed by 3,4-dihydroxy 2-butanone 4-phosphate synthase / GTP cyclohydrolase II: A0V43_09415.
Step 6: 5-Amino-6-(1-D-ribitylamino)uracil + L-3,4-Dihydroxybutan-2-one 4-phosphate => 6,7-Dimethyl-8-(D-ribityl)lumazine. 5-Amino-6-(1-D-ribitylamino)uracil + L-3,4-Dihydroxybutan-2-one 4-phosphate <=> 6,7-Dimethyl-8-(D-ribityl)lumazine + 2 H2O + Orthophosphate (R04457, EC 2.5.1.78). Catalysed by 6,7-dimethyl-8-ribityllumazine synthase: ribH (A0V43_09410).
Step 7: 6,7-Dimethyl-8-(D-ribityl)lumazine => Riboflavin. 2 6,7-Dimethyl-8-(D-ribityl)lumazine <=> Riboflavin + 5-Amino-6-(1-D-ribitylamino)uracil (R00066, EC 2.5.1.9). Catalysed by riboflavin synthase: A0V43_09420.
Step 8: Riboflavin => FMN. ATP + Riboflavin <=> ADP + FMN (R00549, EC 2.7.1.26). Catalysed by riboflavin kinase / FMN adenylyltransferase: A0V43_03475.
Step 9: FMN => FAD. ATP + FMN <=> Diphosphate + FAD (R00161, EC 2.7.7.2). Catalysed by riboflavin kinase / FMN adenylyltransferase: A0V43_03475.

Tetrahydrofolate biosynthesis, GTP => THF (module M00126, complete in this genome):
Step 1: GTP => Formamidopyrimidine nucleoside triphosphate. GTP + H2O <=> Formamidopyrimidine nucleoside triphosphate (R00428, EC 3.5.4.16). Catalysed by GTP cyclohydrolase IA: A0V43_09050.
Step 2: Formamidopyrimidine nucleoside triphosphate => 2,5-Diaminopyrimidine nucleoside triphosphate. Formamidopyrimidine nucleoside triphosphate + H2O <=> 2,5-Diaminopyrimidine nucleoside triphosphate + Formate (R05046, EC 3.5.4.16). Catalysed by GTP cyclohydrolase IA: A0V43_09050.
Step 3: 2,5-Diaminopyrimidine nucleoside triphosphate <=> 2,5-Diamino-6-(5'-triphosphoryl-3',4'-trihydroxy-2'-oxopentyl)-amino-4-oxopyrimidine (R05048, EC 3.5.4.16). Catalysed by GTP cyclohydrolase IA: A0V43_09050.
Step 4: 2,5-Diamino-6-(5'-triphosphoryl-3',4'-trihydroxy-2'-oxopentyl)-amino-4-oxopyrimidine => 7,8-Dihydroneopterin 3'-triphosphate. 7,8-Dihydroneopterin 3'-triphosphate + H2O <=> 2,5-Diamino-6-(5'-triphosphoryl-3',4'-trihydroxy-2'-oxopentyl)-amino-4-oxopyrimidine (R04639, EC 3.5.4.16). Catalysed by GTP cyclohydrolase IA: A0V43_09050.
Step 5: 7,8-Dihydroneopterin 3'-triphosphate => Dihydroneopterin phosphate. Reaction R04638. No gene is listed for this step.
Step 6: Dihydroneopterin phosphate => 7,8-Dihydroneopterin. Reaction R04621. No gene is listed for this step.
- Alternative to steps 5-6: 7,8-Dihydroneopterin 3'-triphosphate => 7,8-Dihydroneopterin. 7,8-Dihydroneopterin 3'-triphosphate + 3 H2O <=> 7,8-Dihydroneopterin + 3 Orthophosphate (R04620, EC 3.1.3.1). Catalysed by alkaline phosphatase: A0V43_11435.
Step 7: 7,8-Dihydroneopterin => 6-(Hydroxymethyl)-7,8-dihydropterin. 7,8-Dihydroneopterin <=> Glycolaldehyde + 6-(Hydroxymethyl)-7,8-dihydropterin (R03504, EC 4.1.2.25). Catalysed by 7,8-dihydroneopterin aldolase/epimerase/oxygenase: A0V43_15570.
Step 8: 6-(Hydroxymethyl)-7,8-dihydropterin => 6-Hydroxymethyl-7,8-dihydropterin diphosphate. ATP + 6-(Hydroxymethyl)-7,8-dihydropterin <=> AMP + 6-Hydroxymethyl-7,8-dihydropterin diphosphate (R03503, EC 2.7.6.3). Catalysed by 2-amino-4-hydroxy-6-hydroxymethyldihydropteridine diphosphokinase: A0V43_15575.
Step 9: From the product of step 7: 6-(Hydroxymethyl)-7,8-dihydropterin => Dihydropteroate. 6-(Hydroxymethyl)-7,8-dihydropterin + 4-Aminobenzoate <=> Dihydropteroate + H2O (R03066, EC 2.5.1.15). Catalysed by dihydropteroate synthase: A0V43_15565.
Step 10: From the product of step 8: 6-Hydroxymethyl-7,8-dihydropterin diphosphate => Dihydropteroate. 6-Hydroxymethyl-7,8-dihydropterin diphosphate + 4-Aminobenzoate <=> Diphosphate + Dihydropteroate (R03067, EC 2.5.1.15). Catalysed by dihydropteroate synthase: A0V43_15565.
Step 11: Dihydropteroate => Dihydrofolate. ATP + Dihydropteroate + L-Glutamate <=> ADP + Orthophosphate + Dihydrofolate (R02237, EC 6.3.2.12, 6.3.2.17). Catalysed by dihydrofolate synthase / folylpolyglutamate synthase: A0V43_11050.
Step 12: Dihydrofolate <=> Tetrahydrofolate. Tetrahydrofolate + NAD+ <=> Dihydrofolate + NADH + H+ (R00936, EC 1.5.1.3). Catalysed by dihydrofolate reductase: A0V43_06225. Alternatively: Tetrahydrofolate + NADP+ <=> Dihydrofolate + NADPH + H+ (R00939, EC 1.5.1.3). Catalysed by dihydrofolate reductase: A0V43_06225.

Pyrimidine ribonucleotide biosynthesis, UMP => UDP/UTP,CDP/CTP (module M00052, complete in this genome):
Step 1: UMP <=> UDP. ATP + UMP <=> ADP + UDP (R00158, EC 2.7.4.22). Catalysed by uridylate kinase: pyrH (A0V43_03395).
Step 2: UDP <=> UTP. ATP + UDP <=> ADP + UTP (R00156, EC 2.7.4.6). Catalysed by nucleoside-diphosphate kinase: A0V43_09025.
Step 3: UTP => CTP. ATP + UTP + Ammonia <=> ADP + Orthophosphate + CTP (R00571, EC 6.3.4.2). Catalysed by CTP synthase: A0V43_14625. Alternatively: ATP + UTP + L-Glutamine + H2O <=> ADP + Orthophosphate + CTP + L-Glutamate (R00573, EC 6.3.4.2). Catalysed by CTP synthase: A0V43_14625.
Step 4: CTP <=> CDP. ATP + CDP <=> ADP + CTP (R00570, EC 2.7.4.6). Catalysed by nucleoside-diphosphate kinase: A0V43_09025.

Pantothenate biosynthesis, valine/L-aspartate => pantothenate (module M00119, complete in this genome):
Step 1: L-Valine <=> 3-Methyl-2-oxobutanoic acid. L-Valine + 2-Oxoglutarate <=> 3-Methyl-2-oxobutanoic acid + L-Glutamate (R01214, EC 2.6.1.42). Catalysed by branched-chain amino acid aminotransferase: A0V43_11180.
Step 2: 3-Methyl-2-oxobutanoic acid => 2-Dehydropantoate. 5,10-Methylenetetrahydrofolate + 3-Methyl-2-oxobutanoic acid + H2O <=> Tetrahydrofolate + 2-Dehydropantoate (R01226, EC 2.1.2.11). Catalysed by 3-methyl-2-oxobutanoate hydroxymethyltransferase: A0V43_08865.
Step 3: 2-Dehydropantoate => (R)-Pantoate. (R)-Pantoate + NADP+ <=> 2-Dehydropantoate + NADPH + H+ (R02472, EC 1.1.1.169). Catalysed by 2-dehydropantoate 2-reductase: A0V43_02705.
Step 4: New starting compound: L-Aspartate => beta-Alanine. L-Aspartate <=> beta-Alanine + CO2 (R00489, EC 4.1.1.11). Catalysed by aspartate 1-decarboxylase: A0V43_08855.
Step 5: (R)-Pantoate + beta-Alanine => Pantothenate. ATP + (R)-Pantoate + beta-Alanine <=> AMP + Diphosphate + Pantothenate (R02473, EC 6.3.2.1). Catalysed by pantoate--beta-alanine ligase: A0V43_08860.

Biotin biosynthesis, pimeloyl-ACP/CoA => biotin (module M00123, complete in this genome):
Step 1: Pimeloyl-[acyl-carrier protein] => 8-Amino-7-oxononanoate. Pimeloyl-[acyl-carrier protein] + L-Alanine <=> 8-Amino-7-oxononanoate + Acyl-carrier protein + CO2 (R10124, EC 2.3.1.47). Catalysed by 8-amino-7-oxononanoate synthase: A0V43_08565.
Step 2: New starting compound: Pimeloyl-CoA => 8-Amino-7-oxononanoate. Pimeloyl-CoA + L-Alanine <=> 8-Amino-7-oxononanoate + CoA + CO2 (R03210, EC 2.3.1.47). Catalysed by 8-amino-7-oxononanoate synthase: A0V43_08565.
Step 3: 8-Amino-7-oxononanoate => 7,8-Diaminononanoate. S-Adenosyl-L-methionine + 8-Amino-7-oxononanoate <=> S-Adenosyl-4-methylthio-2-oxobutanoate + 7,8-Diaminononanoate (R03231, EC 2.6.1.62). Catalysed by adenosylmethionine---8-amino-7-oxononanoate aminotransferase: A0V43_12955.
Step 4: 7,8-Diaminononanoate => Dethiobiotin. ATP + 7,8-Diaminononanoate + CO2 <=> ADP + Orthophosphate + Dethiobiotin (R03182, EC 6.3.3.3). Catalysed by dethiobiotin synthetase: A0V43_12960.
Step 5: Dethiobiotin => Biotin. Dethiobiotin + Sulfur donor + 2 S-Adenosyl-L-methionine + 2 e- + 2 H+ <=> Biotin + 2 L-Methionine + 2 5'-Deoxyadenosine (R01078, EC 2.8.1.6). Catalysed by biotin synthase: A0V43_05210.

Lipoic acid biosynthesis, animals and bacteria, octanoyl-ACP => dihydrolipoyl-H => dihydrolipoyl-E2 (module M00883, complete in this genome):
Step 1: Octanoyl-[acp] => [Glycine cleavage system H]-N6-octanoyl-L-lysine. Octanoyl-[acp] + Glycine cleavage system H <=> [Glycine cleavage system H]-N6-octanoyl-L-lysine + Acyl-carrier protein (R12428, EC 2.3.1.181). Catalysed by lipoyl(octanoyl) transferase: A0V43_10000.
Step 2: [Glycine cleavage system H]-N6-octanoyl-L-lysine => Dihydrolipoylprotein. [Glycine cleavage system H]-N6-octanoyl-L-lysine + [Fe-S] cluster scaffold protein carrying a [4Fe-4S]2+ cluster + 2 S-Adenosyl-L-methionine + 2 Reduced [2Fe-2S] ferredoxin + 8 H+ <=> Dihydrolipoylprotein + [Fe-S] cluster scaffold protein + 2 Hydrogen sulfide + 4 Fe2+ + 2 L-Methionine + 2 5'-Deoxyadenosine + 2 Oxidized [2Fe-2S] ferredoxin (R12424, EC 2.8.1.8). Catalysed by lipoyl synthase: A0V43_12770.
Step 3: Dihydrolipoylprotein => Enzyme N6-(dihydrolipoyl)lysine. Dihydrolipoylprotein + Lipoyl-carrier protein E2 <=> Glycine cleavage system H + Enzyme N6-(dihydrolipoyl)lysine (R12432, EC 2.3.1.204). Catalysed by lipoyl-[GcvH]:protein N-lipoyltransferase: A0V43_14750.

Cobalamin biosynthesis, cobyrinate a,c-diamide => cobalamin (module M00122, partly present):
Step 1: Cob(II)yrinate a,c diamide => Adenosyl cobyrinate a,c diamide. 2 ATP + 2 Cob(II)yrinate a,c diamide + [Reduced NADPH---hemoprotein reductase] <=> 2 Triphosphate + 2 Adenosyl cobyrinate a,c diamide + [Oxidized NADPH---hemoprotein reductase] (R12184, EC 2.5.1.17). Catalysed by cob(I)alamin adenosyltransferase: A0V43_09250; cob(I)alamin adenosyltransferase: A0V43_06275.
Step 2: Adenosyl cobyrinate a,c diamide => Adenosyl cobyrinate hexaamide. Adenosyl cobyrinate a,c diamide + 4 L-Glutamine + 4 ATP + 4 H2O <=> Adenosyl cobyrinate hexaamide + 4 L-Glutamate + 4 Orthophosphate + 4 ADP (R05225, EC 6.3.5.10). Catalysed by adenosylcobyric acid synthase: A0V43_06290.
Step 3: Adenosyl cobyrinate hexaamide => Adenosyl cobinamide. ATP + Adenosyl cobyrinate hexaamide + (R)-1-Aminopropan-2-ol <=> ADP + Orthophosphate + Adenosyl cobinamide (R07302, EC 6.3.1.10). Catalysed by adenosylcobinamide-phosphate synthase: A0V43_09280.
Step 4: Adenosyl cobinamide => Adenosyl cobinamide phosphate. Adenosyl cobinamide + ATP <=> Adenosyl cobinamide phosphate + ADP (R05221, EC 2.7.1.156). Catalysed by adenosylcobinamide kinase / adenosylcobinamide-phosphate guanylyltransferase: A0V43_09270. Alternatively: Adenosyl cobinamide + GTP <=> Adenosyl cobinamide phosphate + GDP (R06558, EC 2.7.1.156). Catalysed by adenosylcobinamide kinase / adenosylcobinamide-phosphate guanylyltransferase: A0V43_09270.
- Alternative to steps 3-4: Adenosyl cobyrinate hexaamide => Adenosyl cobinamide phosphate. Adenosyl cobyrinate hexaamide + D-1-Aminopropan-2-ol O-phosphate + ATP <=> Adenosyl cobinamide phosphate + ADP + Orthophosphate (R06529, EC 6.3.1.10). Catalysed by adenosylcobinamide-phosphate synthase: A0V43_09280.
Step 5: Adenosyl cobinamide phosphate => Adenosine-GDP-cobinamide. Adenosyl cobinamide phosphate + GTP <=> Adenosine-GDP-cobinamide + Diphosphate (R05222, EC 2.7.7.62). Catalysed by adenosylcobinamide kinase / adenosylcobinamide-phosphate guanylyltransferase: A0V43_09270.
Step 6: New starting compound: Dimethylbenzimidazole => N1-(5-Phospho-alpha-D-ribosyl)-5,6-dimethylbenzimidazole. Nicotinate D-ribonucleotide + Dimethylbenzimidazole <=> Nicotinate + N1-(5-Phospho-alpha-D-ribosyl)-5,6-dimethylbenzimidazole + H+ (R04148, EC 2.4.2.21). Catalysed by nicotinate-nucleotide--dimethylbenzimidazole phosphoribosyltransferase: A0V43_06285.
Step 7: N1-(5-Phospho-alpha-D-ribosyl)-5,6-dimethylbenzimidazole => alpha-Ribazole. N1-(5-Phospho-alpha-D-ribosyl)-5,6-dimethylbenzimidazole + H2O <=> alpha-Ribazole + Orthophosphate (R04594, EC 3.1.3.73). Catalysed by alpha-ribazole phosphatase: A0V43_09260.
Step 8: Adenosine-GDP-cobinamide + alpha-Ribazole => Cobamide coenzyme. Reaction R05223. No gene is listed for this step.

Menaquinone biosynthesis, chorismate (+ polyprenyl-PP) => menaquinol (module M00116, partly present):
Step 1: Chorismate <=> Isochorismate (R01717, EC 5.4.4.2). Catalysed by menaquinone-specific isochorismate synthase: A0V43_12280.
Step 2: Isochorismate => 2-Succinyl-5-enolpyruvyl-6-hydroxy-3-cyclohexene-1-carboxylate. Isochorismate + 2-Oxoglutarate <=> 2-Succinyl-5-enolpyruvyl-6-hydroxy-3-cyclohexene-1-carboxylate + CO2 (R08165, EC 2.2.1.9). Catalysed by 2-succinyl-5-enolpyruvyl-6-hydroxy-3-cyclohexene-1-carboxylate synthase: A0V43_12275.
Step 3: 2-Succinyl-5-enolpyruvyl-6-hydroxy-3-cyclohexene-1-carboxylate => (1R,6R)-6-Hydroxy-2-succinylcyclohexa-2,4-diene-1-carboxylate. 2-Succinyl-5-enolpyruvyl-6-hydroxy-3-cyclohexene-1-carboxylate <=> (1R,6R)-6-Hydroxy-2-succinylcyclohexa-2,4-diene-1-carboxylate + Pyruvate (R08166, EC 4.2.99.20). Catalysed by 2-succinyl-6-hydroxy-2,4-cyclohexadiene-1-carboxylate synthase: A0V43_12270.
Step 4: (1R,6R)-6-Hydroxy-2-succinylcyclohexa-2,4-diene-1-carboxylate => 2-Succinylbenzoate. Reaction R04031. No gene is listed for this step.
Step 5: 2-Succinylbenzoate => 2-Succinylbenzoyl-CoA. ATP + 2-Succinylbenzoate + CoA <=> AMP + Diphosphate + 2-Succinylbenzoyl-CoA (R04030, EC 6.2.1.26). Catalysed by o-succinylbenzoate---CoA ligase: A0V43_12260.
Step 6: 2-Succinylbenzoyl-CoA => 1,4-Dihydroxy-2-naphthoyl-CoA. 2-Succinylbenzoyl-CoA <=> 1,4-Dihydroxy-2-naphthoyl-CoA + H2O (R07263, EC 4.1.3.36). Catalysed by naphthoate synthase: A0V43_12265.
Step 7: 1,4-Dihydroxy-2-naphthoyl-CoA => 1,4-Dihydroxy-2-naphthoate. 1,4-Dihydroxy-2-naphthoyl-CoA + H2O <=> 1,4-Dihydroxy-2-naphthoate + CoA (R07262, EC 3.1.2.28). Catalysed by 1,4-dihydroxy-2-naphthoyl-CoA hydrolase: A0V43_05190.
Step 8: 1,4-Dihydroxy-2-naphthoate + all-trans-Polyprenyl diphosphate => Demethylmenaquinol. all-trans-Polyprenyl diphosphate + 1,4-Dihydroxy-2-naphthoate <=> Demethylmenaquinol + Diphosphate + CO2 (R10757, EC 2.5.1.74). Catalysed by 1,4-dihydroxy-2-naphthoate polyprenyltransferase: A0V43_12285.
Step 9: Demethylmenaquinol => Menaquinol. Demethylmenaquinol + S-Adenosyl-L-methionine <=> Menaquinol + S-Adenosyl-L-homocysteine (R09736, EC 2.1.1.163). Catalysed by demethylmenaquinone methyltransferase / 2-methoxy-6-polyprenyl-1,4-benzoquinol methylase: A0V43_09035.

Heme biosynthesis, plants and bacteria, glutamate => heme (module M00121, partly present):
Step 1: L-Glutamate => L-Glutamyl-tRNA(Glu). tRNA(Glu) + L-Glutamate + ATP <=> L-Glutamyl-tRNA(Glu) + Diphosphate + AMP (R05578, EC 6.1.1.24). Catalysed by nondiscriminating glutamyl-tRNA synthetase: A0V43_15885.
Step 2: L-Glutamyl-tRNA(Glu) => (S)-4-Amino-5-oxopentanoate. L-Glutamyl-tRNA(Glu) + NADPH + H+ <=> (S)-4-Amino-5-oxopentanoate + tRNA(Glu) + NADP+ (R04109, EC 1.2.1.70). Catalysed by glutamyl-tRNA reductase: A0V43_11100.
Step 3: (S)-4-Amino-5-oxopentanoate => 5-Aminolevulinate. 5-Aminolevulinate <=> (S)-4-Amino-5-oxopentanoate (R02272, EC 5.4.3.8). Catalysed by glutamate-1-semialdehyde 2,1-aminomutase: A0V43_18160.
Step 4: 5-Aminolevulinate => Porphobilinogen. 2 5-Aminolevulinate <=> Porphobilinogen + 2 H2O (R00036, EC 4.2.1.24). Catalysed by porphobilinogen synthase: A0V43_11080.
Step 5: Porphobilinogen => Hydroxymethylbilane. Reaction R00084. No gene is listed for this step.
Step 6: Hydroxymethylbilane => Uroporphyrinogen III. Hydroxymethylbilane <=> Uroporphyrinogen III + H2O (R03165, EC 4.2.1.75). Catalysed by uroporphyrinogen-III synthase: A0V43_06465, A0V43_11085.
Step 7: Uroporphyrinogen III => Coproporphyrinogen III. Uroporphyrinogen III <=> Coproporphyrinogen III + 4 CO2 (R03197, EC 4.1.1.37). Catalysed by uroporphyrinogen decarboxylase: A0V43_00670.
Step 8: Coproporphyrinogen III => Protoporphyrinogen IX. Coproporphyrinogen III + 2 S-Adenosyl-L-methionine <=> Protoporphyrinogen IX + 2 CO2 + 2 L-Methionine + 2 5'-Deoxyadenosine (R06895, EC 1.3.98.3). Catalysed by oxygen-independent coproporphyrinogen III oxidase: A0V43_00580, A0V43_10425.
Step 9: Protoporphyrinogen IX => Protoporphyrin. Reaction R03222 or R09489 or R12605. No gene is listed for this step.
Step 10: Protoporphyrin => Heme. Protoporphyrin + Fe2+ <=> Heme + 2 H+ (R00310, EC 4.98.1.1). Catalysed by protoporphyrin/coproporphyrin ferrochelatase: A0V43_00675.

Heme biosynthesis, bacteria, glutamyl-tRNA => coproporphyrin III => heme (module M00926, partly present):
Step 1: L-Glutamyl-tRNA(Glu) => (S)-4-Amino-5-oxopentanoate. Reaction R04109 (A0V43_11100), as in step 2 of module M00121.
Step 2: (S)-4-Amino-5-oxopentanoate => 5-Aminolevulinate. Reaction R02272 (A0V43_18160), as in step 3 of module M00121.
Step 3: 5-Aminolevulinate => Porphobilinogen. Reaction R00036 (A0V43_11080), as in step 4 of module M00121.
Step 4: Porphobilinogen => Hydroxymethylbilane. Reaction R00084. No gene is listed for this step.
Step 5: Hydroxymethylbilane => Uroporphyrinogen III. Reaction R03165 (A0V43_06465, A0V43_11085), as in step 6 of module M00121.
Step 6: Uroporphyrinogen III => Coproporphyrinogen III. Reaction R03197 (A0V43_00670), as in step 7 of module M00121.
Step 7: Coproporphyrinogen III => Coproporphyrin III. Reaction R04178. No gene is listed for this step.
Step 8: Coproporphyrin III => Fe-coproporphyrin III. Fe-coproporphyrin III + 2 H+ <=> Coproporphyrin III + Fe2+ (R11329, EC 4.99.1.9). Catalysed by protoporphyrin/coproporphyrin ferrochelatase: A0V43_00675.
Step 9: Fe-coproporphyrin III => Heme. Fe-coproporphyrin III + 2 Hydrogen peroxide <=> Heme + 2 CO2 + 4 H2O (R11522, EC 1.3.98.5). Catalysed by hydrogen peroxide-dependent heme synthase: A0V43_14760.

Cobalamin biosynthesis, anaerobic, uroporphyrinogen III => sirohydrochlorin => cobyrinate a,c-diamide (module M00924, partly present):
Step 1: Uroporphyrinogen III => Precorrin 2. 2 S-Adenosyl-L-methionine + Uroporphyrinogen III <=> 2 S-Adenosyl-L-homocysteine + Precorrin 2 (R03194, EC 2.1.1.107). Catalysed by uroporphyrin-III C-methyltransferase: A0V43_17845.
Step 2: Precorrin 2 => Sirohydrochlorin. Reaction R03947. No gene is listed for this step.
Step 3: Sirohydrochlorin => Cobalt-sirohydrochlorin. Sirohydrochlorin + Cobalt ion <=> Cobalt-sirohydrochlorin + 2 H+ (R05807, EC 4.99.1.3). Catalysed by sirohydrochlorin cobaltochelatase: A0V43_06335.
Step 4: Cobalt-sirohydrochlorin => Cobalt-factor III. Cobalt-sirohydrochlorin + S-Adenosyl-L-methionine <=> Cobalt-factor III + S-Adenosyl-L-homocysteine (R05808, EC 2.1.1.151). Catalysed by precorrin-2/cobalt-factor-2 C20-methyltransferase: A0V43_06310.
Step 5: Cobalt-factor III => Cobalt-precorrin 4. S-Adenosyl-L-methionine + Cobalt-factor III + Reduced acceptor <=> S-Adenosyl-L-homocysteine + Cobalt-precorrin 4 + Acceptor (R11580, EC 2.1.1.272). Catalysed by cobalt-factor III methyltransferase: A0V43_06340.
Step 6: Cobalt-precorrin 4 => Cobalt-precorrin 5A. Reaction R05810. No gene is listed for this step.
Step 7: Cobalt-precorrin 5A => Cobalt-precorrin 5B. Reaction R07772. No gene is listed for this step.
Step 8: Cobalt-precorrin 5B => Cobalt-precorrin 6. Reaction R07773. No gene is listed for this step.
Step 9: Cobalt-precorrin 6 => Cobalt-dihydro-precorrin 6. Cobalt-precorrin 6 + NADH + H+ <=> Cobalt-dihydro-precorrin 6 + NAD+ (R05812, EC 1.3.1.106). Catalysed by precorrin-6A/cobalt-precorrin-6A reductase: A0V43_06330.
Step 10: Cobalt-dihydro-precorrin 6 => Cobalt-precorrin 7. Reaction R07774. No gene is listed for this step.
